# Cardiolipin Biosynthesis CL(8:0/8:0/a-13:0/a-15:0) (SMP0346209)

Organism: Mus musculus
Category: Metabolite Pathway / Metabolic

## Reactions among these elements
1. Dihydroxyacetone phosphate + NADH => Glycerol 3-phosphate + NAD; catalyst: Glycerol-3-phosphate dehydrogenase [NAD(+)], cytoplasmic (Gpd1)
2. Octanoyl-CoA + Glycerol 3-phosphate => Coenzyme A + LysoPA(8:0/0:0); catalyst: Glycerol-3-phosphate acyltransferase (Gpam)
3. LysoPA(8:0/0:0) + Octanoyl-CoA => Coenzyme A + PA(8:0/8:0); catalyst: 1-Acyl-sn-glycerol-3-phosphate acyltransferase epsilon

## Proteins
Glycerol-3-phosphate dehydrogenase [NAD(+)], cytoplasmic (Gpd1, P13707); Glycerol-3-phosphate dehydrogenase [NAD(+)], cytoplasmic (Gpd1, Q5DTS5); 1-Acyl-sn-glycerol-3-phosphate acyltransferase epsilon (Agpat5, Q9D1E8); 1-acyl-sn-glycerol-3-phosphate acyltransferase epsilon (Agpat5, Q8CGN6); Phosphatidate cytidylyltransferase 2 (Cds2, Q99L43); Phosphatidate cytidylyltransferase 2 (Cds2, Q6NSU1); CDP-diacylglycerol--glycerol-3-phosphate 3-phosphatidyltransferase, mitochondrial (Pgs1, Q8BHF7); CDP-diacylglycerol--glycerol-3-phosphate 3-phosphatidyltransferase, mitochondrial (Pgs1, Q8R4R7); Phosphatidylglycerophosphatase and protein-tyrosine phosphatase 1 (Ptpmt1, Q66GT5); Phosphatidylglycerophosphatase and protein-tyrosine phosphatase 1 (Ptpmt1, Q9D622); Glycerol-3-phosphate acyltransferase; Cardiolipin synthase

## Genes in the diagram
Gpam, Crls1

## Metabolites
CDP-DG(a-13:0/a-15:0); Coenzyme A; Cytidine monophosphate; Cytidine triphosphate; Dihydroxyacetone phosphate; Glycerol 3-phosphate; Hydrogen Ion; LysoPA(8:0/0:0); NAD; NADH; Octanoyl-CoA; PA(8:0/8:0); PG(16:0/16:0); Phosphate; Pyrophosphate; Water

## Description
Cardiolipin (CL) is an important component of the inner mitochondrial membrane where it constitutes about 20% of the total lipid composition. It is essential for the optimal function of numerous enzymes that are involved in mitochondrial energy metabolism (Wikipedia). Cardiolipin biosynthesis occurs mainly in the mitochondria, but there also exists an alternative synthesis route for CDP-diacylglycerol that takes place in the endoplasmic reticulum. This second route may supplement this pathway. All membrane-localized enzymes are coloured dark green in the image. First, dihydroxyacetone phosphate (or glycerone phosphate) from glycolysis is used by the cytosolic enzyme glycerol-3-phosphate dehydrogenase [NAD(+)] to synthesize sn-glycerol 3-phosphate. Second, the mitochondrial outer membrane enzyme glycerol-3-phosphate acyltransferase esterifies an acyl-group to the sn-1 position of sn-glycerol 3-phosphate to form 1-acyl-sn-glycerol 3-phosphate (lysophosphatidic acid or LPA). Third, the enzyme 1-acyl-sn-glycerol-3-phosphate acyltransferase converts LPA into phosphatidic acid (PA or 1,2-diacyl-sn-glycerol 3-phosphate) by esterifying an acyl-group to the sn-2 position of the glycerol backbone. PA is then transferred to the inner mitochondrial membrane to continue cardiolipin synthesis. Fourth, magnesium-dependent phosphatidate cytidylyltransferase catalyzes the conversion of PA into CDP-diacylglycerol. Fifth, CDP-diacylglycerol--glycerol-3-phosphate 3-phosphatidyltransferase synthesizes phosphatidylglycerophosphate (PGP). Sixth, phosphatidylglycerophosphatase and protein-tyrosine phosphatase dephosphorylates PGP to form phosphatidylglycerol (PG). Last, cardiolipin synthase catalyzes the synthesis of cardiolipin by transferring a phosphatidyl group from a second CDP-diacylglycerol to PG. It requires a divalent metal cation cofactor.

## References
PMID 3027100, PMID 3755721, PMID 3015943, PMID 1721057, PMID 16682971, PMID 16141072